Folate Metabolism in Saccharomyces cerevisiae S288C
Subsystem of cerevisiaeMod1a (notblank/Sacaromises-B-and-C), a genome-scale metabolic model of Saccharomyces cerevisiae S288C. It holds 20 reactions and 17 genes.
The model file names no subsystems; reactions are grouped by the subsystem or pathway that their identifiers have in BiGG, VMH, KEGG or MetaCyc, so a group may be only a fragment of its pathway.

1. Alkaline phosphatase  Dihydroneopterin, EC 3.1.3.1
   2-Amino-4-hydroxy-6-(erythro-1,2,3-trihydroxypropyl)dihydropteridine triphosphate + 3 H2O → Dihydroneopterin + 2 H+ + 3 Phosphate  (cytosol)
   Genes: PHO8

2. Aspartate oxidase, EC 1.4.3.16
   L-Aspartate [cytosol] + Flavin adenine dinucleotide oxidized [mitochondria] → Flavin adenine dinucleotide reduced [mitochondria] + H+ [cytosol] + Iminoaspartate [cytosol]

3. Dihydrofolate reductase  mitochondrial, EC 1.5.1.3
   7,8-Dihydrofolate + H+ + Nicotinamide adenine dinucleotide phosphate - reduced → Nicotinamide adenine dinucleotide phosphate + 5,6,7,8-Tetrahydrofolate  (mitochondria)
   Genes: DFR1

4. Formate tetrahydrofolate ligase  mitochondrial irreversible, EC 6.3.4.3
   ATP + Formate + 5,6,7,8-Tetrahydrofolate → 10-Formyltetrahydrofolate + ADP + Phosphate  (mitochondria)
   Genes: MIS1

5. Methenyltetrahydrifikate cyclohydrolase  mitochondrial, EC 1.5.1.15, 3.5.4.9
   H2O + 5,10-Methenyltetrahydrofolate ⇌ 10-Formyltetrahydrofolate + H+  (mitochondria)
   Genes: MIS1

6. Dihydroneopterin aldolase
   Dihydroneopterin → 2 Amino 4 hydroxy 6 hydroxymethyl 7 8 dihydropteridine + Glycolaldehyde + H+  (mitochondria)
   Genes: FOL1

7. Dihydropteroate synthase  mitochondrial
   2 Amino 4 hydroxy 6 hydroxymethyl 7 8 dihydropteridine + 4-Aminobenzoate → Dihydropteroate + H2O  (mitochondria)
   Genes: FOL1

8. 2 amino 4 hydroxy 6 hydroxymethyldihydropteridine diphosphokinase  mitochondrial
   2 Amino 4 hydroxy 6 hydroxymethyl 7 8 dihydropteridine + ATP → 2 Amino 4 hydroxy 6 hydroxymethyl 7 8 dihydropteridine diphosphate + AMP + H+  (mitochondria)
   Genes: FOL1

9. Dihydropteroate synthase  mitochondrial, EC 2.5.1.15
   2 Amino 4 hydroxy 6 hydroxymethyl 7 8 dihydropteridine diphosphate + 4-Aminobenzoate → Dihydropteroate + Diphosphate  (mitochondria)
   Genes: FOL1

10. 5 formethyltetrahydrofolate cyclo ligase, EC 6.3.3.2
   5-Formyltetrahydrofolate + ATP → ADP + 5,10-Methenyltetrahydrofolate + Phosphate  (cytosol)
   Genes: FAU1

11. Methenyltetrahydrofolate cyclohydrolase, EC 1.5.1.15, 3.5.4.9
   H2O + 5,10-Methenyltetrahydrofolate ⇌ 10-Formyltetrahydrofolate + H+  (cytosol)
   Genes: ADE3

12. Methylenetetrahydrofolate dehydrogenase (NADP), EC 1.5.1.5
   5,10-Methylenetetrahydrofolate + Nicotinamide adenine dinucleotide phosphate ⇌ 5,10-Methenyltetrahydrofolate + Nicotinamide adenine dinucleotide phosphate - reduced  (cytosol)
   Genes: ADE3

13. 5 Formyltetrahydrofolate10 Formyltetrahydrofolate isomerase
   5-Formyltetrahydrofolate + ATP + H2O → 10-Formyltetrahydrofolate + ADP + H+ + Phosphate  (cytosol)

14. Formate-tetrahydrofolate ligase, EC 6.3.4.3
   ATP + Formate + 5,6,7,8-Tetrahydrofolate → 10-Formyltetrahydrofolate + ADP + Phosphate  (cytosol)
   Genes: ADE3

15. Methylenetetrahydrofolate dehydrogenase  NAD, EC 1.5.1.15
   5,10-Methylenetetrahydrofolate + Nicotinamide adenine dinucleotide → 5,10-Methenyltetrahydrofolate + Nicotinamide adenine dinucleotide - reduced  (cytosol)
   Genes: MTD1

16. Methylenetetrahydrofolate dehydrogenase  NADP   mitochondrial, EC 1.5.1.5
   5,10-Methylenetetrahydrofolate + Nicotinamide adenine dinucleotide phosphate ⇌ 5,10-Methenyltetrahydrofolate + Nicotinamide adenine dinucleotide phosphate - reduced  (mitochondria)
   Genes: MIS1

17. Tetrahydrofolate aminomethyltransferase  mitochondrial, EC 2.1.2.10
   H2O + 5,10-Methenyltetrahydrofolate → 5-Formyltetrahydrofolate + H+  (mitochondria)
   Genes: GCV1 and GCV2 and GCV3 and (PDB1 and PDA1)

18. 5 formethyltetrahydrofolate cyclo ligase  mitochondrial, EC 6.3.3.2
   5-Formyltetrahydrofolate + ATP → ADP + 5,10-Methenyltetrahydrofolate + Phosphate  (mitochondria)

19. 5 10 methylenetetrahydrofolatereductase  NADPH, EC 1.5.1.20
   2 H+ + 5,10-Methylenetetrahydrofolate + Nicotinamide adenine dinucleotide phosphate - reduced → 5-Methyltetrahydrofolate + Nicotinamide adenine dinucleotide phosphate  (cytosol)
   Genes: MET12 or MET13

20. TetrahydrofolateL glutamate gamma ligase  ADP forming, EC 6.3.2.17
   ATP + L-Glutamate + 5,6,7,8-Tetrahydrofolate ⇌ ADP + H+ + Phosphate + Tetrahydrofolyl Glu 2  (cytosol)
   Genes: RMA1 or MET7 or FOL3

Genes: PHO8, DFR1, FOL1, FAU1, ADE3, MIS1, MTD1, MET12, MET13, GCV1, GCV2, GCV3, PDB1, PDA1, RMA1, MET7, FOL3